Biosynthesis of cofactors - Halothiobacillus neapolitanus
KEGG pathway hna01240
Organism: Halothiobacillus neapolitanus (Prokaryotes > Bacteria > other Gammaproteobacteria > Halothiobacillus)
Projected from a reference pathway through KEGG orthologs, so not all of it need apply to this organism.
Class: Pathway map

Heme biosynthesis, plants and bacteria, glutamate => heme (module M00121, complete in this genome):
1) L-Glutamate => L-Glutamyl-tRNA(Glu). tRNA(Glu) + L-Glutamate + ATP <=> L-Glutamyl-tRNA(Glu) + Diphosphate + AMP (R05578, EC 6.1.1.17). Catalysed by glutamyl-tRNA synthetase: Hneap_0683.
2) L-Glutamyl-tRNA(Glu) => (S)-4-Amino-5-oxopentanoate. L-Glutamyl-tRNA(Glu) + NADPH + H+ <=> (S)-4-Amino-5-oxopentanoate + tRNA(Glu) + NADP+ (R04109, EC 1.2.1.70). Catalysed by glutamyl-tRNA reductase: Hneap_1043.
3) (S)-4-Amino-5-oxopentanoate => 5-Aminolevulinate. 5-Aminolevulinate <=> (S)-4-Amino-5-oxopentanoate (R02272, EC 5.4.3.8). Catalysed by glutamate-1-semialdehyde 2,1-aminomutase: Hneap_1239, Hneap_2385.
4) 5-Aminolevulinate => Porphobilinogen. 2 5-Aminolevulinate <=> Porphobilinogen + 2 H2O (R00036, EC 4.2.1.24). Catalysed by porphobilinogen synthase: Hneap_1172.
5) Porphobilinogen => Hydroxymethylbilane. 4 Porphobilinogen + H2O <=> Hydroxymethylbilane + 4 Ammonia (R00084, EC 2.5.1.61). Catalysed by hydroxymethylbilane synthase: Hneap_2161.
6) Hydroxymethylbilane => Uroporphyrinogen III. Hydroxymethylbilane <=> Uroporphyrinogen III + H2O (R03165, EC 4.2.1.75). Catalysed by uroporphyrinogen-III synthase: Hneap_1109, Hneap_2162.
7) Uroporphyrinogen III => Coproporphyrinogen III. Uroporphyrinogen III <=> Coproporphyrinogen III + 4 CO2 (R03197, EC 4.1.1.37). Catalysed by uroporphyrinogen decarboxylase: Hneap_1934.
8) Coproporphyrinogen III => Protoporphyrinogen IX. Coproporphyrinogen III + Oxygen <=> Protoporphyrinogen IX + 2 CO2 + 2 H2O (R03220, EC 1.3.3.3). Catalysed by coproporphyrinogen III oxidase: Hneap_2092. Alternatively: Coproporphyrinogen III + 2 S-Adenosyl-L-methionine <=> Protoporphyrinogen IX + 2 CO2 + 2 L-Methionine + 2 5'-Deoxyadenosine (R06895, EC 1.3.98.3). Catalysed by oxygen-independent coproporphyrinogen III oxidase: Hneap_0878.
9) Protoporphyrinogen IX => Protoporphyrin. Protoporphyrinogen IX + 3 Oxygen <=> Protoporphyrin + 3 Hydrogen peroxide (R03222, EC 1.3.3.4). Catalysed by protoporphyrinogen/coproporphyrinogen III oxidase: Hneap_0592.
10) Protoporphyrin => Heme. Protoporphyrin + Fe2+ <=> Heme + 2 H+ (R00310, EC 4.98.1.1). Catalysed by protoporphyrin/coproporphyrin ferrochelatase: Hneap_0045.

Pimeloyl-ACP biosynthesis, BioC-BioH pathway, malonyl-ACP => pimeloyl-ACP (module M00572, complete in this genome):
1) Malonyl-[acyl-carrier protein] => Malonyl-[acp] methyl ester. S-Adenosyl-L-methionine + Malonyl-[acyl-carrier protein] <=> S-Adenosyl-L-homocysteine + Malonyl-[acp] methyl ester (R09543, EC 2.1.1.197). Catalysed by malonyl-CoA O-methyltransferase: Hneap_1881.
2) Malonyl-[acp] methyl ester => 3-Ketoglutaryl-[acp] methyl ester. Malonyl-[acp] methyl ester + Malonyl-[acyl-carrier protein] <=> 3-Ketoglutaryl-[acp] methyl ester + CO2 + Acyl-carrier protein (R10115, EC 2.3.1.179, 2.3.1.41). Catalysed by 3-oxoacyl-[acyl-carrier-protein] synthase I: Hneap_0983, Hneap_2239; 3-oxoacyl-[acyl-carrier-protein] synthase II: Hneap_0062, Hneap_1922.
3) 3-Ketoglutaryl-[acp] methyl ester => 3-Hydroxyglutaryl-[acp] methyl ester. 3-Ketoglutaryl-[acp] methyl ester + NADPH + H+ <=> 3-Hydroxyglutaryl-[acp] methyl ester + NADP+ (R10116, EC 1.1.1.100). Catalysed by 3-oxoacyl-[acyl-carrier protein] reductase: Hneap_1924, Hneap_2241.
4) 3-Hydroxyglutaryl-[acp] methyl ester => Enoylglutaryl-[acp] methyl ester. 3-Hydroxyglutaryl-[acp] methyl ester <=> Enoylglutaryl-[acp] methyl ester + H2O (R10117, EC 4.2.1.59). Catalysed by 3-hydroxyacyl-[acyl-carrier-protein] dehydratase: Hneap_1443.
5) Enoylglutaryl-[acp] methyl ester => Glutaryl-[acp] methyl ester. Enoylglutaryl-[acp] methyl ester + NADPH + H+ <=> Glutaryl-[acp] methyl ester + NADP+ (R10118, EC 1.3.1.10). Catalysed by enoyl-[acyl-carrier protein] reductase I: Hneap_0392.
6) Glutaryl-[acp] methyl ester => 3-Ketopimeloyl-[acp] methyl ester. Glutaryl-[acp] methyl ester + Malonyl-[acyl-carrier protein] <=> 3-Ketopimeloyl-[acp] methyl ester + CO2 + Acyl-carrier protein (R10119, EC 2.3.1.179, 2.3.1.41). Catalysed by 3-oxoacyl-[acyl-carrier-protein] synthase I: Hneap_0983, Hneap_2239; 3-oxoacyl-[acyl-carrier-protein] synthase II: Hneap_0062, Hneap_1922.
7) 3-Ketopimeloyl-[acp] methyl ester => 3-Hydroxypimeloyl-[acp] methyl ester. 3-Ketopimeloyl-[acp] methyl ester + NADPH + H+ <=> 3-Hydroxypimeloyl-[acp] methyl ester + NADP+ (R10120, EC 1.1.1.100). Catalysed by 3-oxoacyl-[acyl-carrier protein] reductase: Hneap_1924, Hneap_2241.
8) 3-Hydroxypimeloyl-[acp] methyl ester => Enoylpimeloyl-[acp] methyl ester. 3-Hydroxypimeloyl-[acp] methyl ester <=> Enoylpimeloyl-[acp] methyl ester + H2O (R10121, EC 4.2.1.59). Catalysed by 3-hydroxyacyl-[acyl-carrier-protein] dehydratase: Hneap_1443.
9) Enoylpimeloyl-[acp] methyl ester => Pimeloyl-[acyl-carrier protein] methyl ester. Enoylpimeloyl-[acp] methyl ester + NADPH + H+ <=> Pimeloyl-[acyl-carrier protein] methyl ester + NADP+ (R10122, EC 1.3.1.10). Catalysed by enoyl-[acyl-carrier protein] reductase I: Hneap_0392.
10) Pimeloyl-[acyl-carrier protein] methyl ester => Pimeloyl-[acyl-carrier protein]. Pimeloyl-[acyl-carrier protein] methyl ester + H2O <=> Pimeloyl-[acyl-carrier protein] + Methanol (R09725, EC 3.1.1.85). Catalysed by pimeloyl-[acyl-carrier protein] methyl ester esterase: Hneap_1882.

Siroheme biosynthesis, glutamyl-tRNA => siroheme (module M00846, complete in this genome):
1) L-Glutamyl-tRNA(Glu) => (S)-4-Amino-5-oxopentanoate. Reaction R04109 (Hneap_1043), as in step 2 of module M00121.
2) (S)-4-Amino-5-oxopentanoate => 5-Aminolevulinate. Reaction R02272 (Hneap_1239, Hneap_2385), as in step 3 of module M00121.
3) 5-Aminolevulinate => Porphobilinogen. Reaction R00036 (Hneap_1172), as in step 4 of module M00121.
4) Porphobilinogen => Hydroxymethylbilane. Reaction R00084 (Hneap_2161), as in step 5 of module M00121.
5) Hydroxymethylbilane => Uroporphyrinogen III. Reaction R03165 (Hneap_1109, Hneap_2162), as in step 6 of module M00121.
6) Uroporphyrinogen III => Precorrin 2. 2 S-Adenosyl-L-methionine + Uroporphyrinogen III <=> 2 S-Adenosyl-L-homocysteine + Precorrin 2 (R03194, EC 2.1.1.107). Catalysed by uroporphyrin-III C-methyltransferase / precorrin-2 dehydrogenase / sirohydrochlorin ferrochelatase: Hneap_1111; uroporphyrin-III C-methyltransferase: Hneap_2163.
7) Precorrin 2 => Sirohydrochlorin. Precorrin 2 + NAD+ <=> Sirohydrochlorin + NADH + H+ (R03947, EC 1.3.1.76). Catalysed by uroporphyrin-III C-methyltransferase / precorrin-2 dehydrogenase / sirohydrochlorin ferrochelatase: Hneap_1111.
8) Sirohydrochlorin => Siroheme. Siroheme + 2 H+ <=> Fe2+ + Sirohydrochlorin (R02864, EC 4.99.1.4). Catalysed by uroporphyrin-III C-methyltransferase / precorrin-2 dehydrogenase / sirohydrochlorin ferrochelatase: Hneap_1111.

Tetrahydrofolate biosynthesis, GTP => THF (module M00126, complete in this genome):
1) GTP => Formamidopyrimidine nucleoside triphosphate. GTP + H2O <=> Formamidopyrimidine nucleoside triphosphate (R00428, EC 3.5.4.16). Catalysed by GTP cyclohydrolase IA: Hneap_2117; GTP cyclohydrolase IB: Hneap_1681.
2) Formamidopyrimidine nucleoside triphosphate => 2,5-Diaminopyrimidine nucleoside triphosphate. Formamidopyrimidine nucleoside triphosphate + H2O <=> 2,5-Diaminopyrimidine nucleoside triphosphate + Formate (R05046, EC 3.5.4.16). Catalysed by GTP cyclohydrolase IA: Hneap_2117; GTP cyclohydrolase IB: Hneap_1681.
3) 2,5-Diaminopyrimidine nucleoside triphosphate <=> 2,5-Diamino-6-(5'-triphosphoryl-3',4'-trihydroxy-2'-oxopentyl)-amino-4-oxopyrimidine (R05048, EC 3.5.4.16). Catalysed by GTP cyclohydrolase IA: Hneap_2117; GTP cyclohydrolase IB: Hneap_1681.
4) 2,5-Diamino-6-(5'-triphosphoryl-3',4'-trihydroxy-2'-oxopentyl)-amino-4-oxopyrimidine => 7,8-Dihydroneopterin 3'-triphosphate. 7,8-Dihydroneopterin 3'-triphosphate + H2O <=> 2,5-Diamino-6-(5'-triphosphoryl-3',4'-trihydroxy-2'-oxopentyl)-amino-4-oxopyrimidine (R04639, EC 3.5.4.16). Catalysed by GTP cyclohydrolase IA: Hneap_2117; GTP cyclohydrolase IB: Hneap_1681.
5) 7,8-Dihydroneopterin 3'-triphosphate => Dihydroneopterin phosphate. Reaction R04638. No gene is listed for this step.
6) Dihydroneopterin phosphate => 7,8-Dihydroneopterin. Reaction R04621. No gene is listed for this step.
  Alternative to steps 5-6: 7,8-Dihydroneopterin 3'-triphosphate => 7,8-Dihydroneopterin. 7,8-Dihydroneopterin 3'-triphosphate + 3 H2O <=> 7,8-Dihydroneopterin + 3 Orthophosphate (R04620, EC 3.1.3.1). Catalysed by alkaline phosphatase D: Hneap_0042.
7) 7,8-Dihydroneopterin => 6-(Hydroxymethyl)-7,8-dihydropterin. 7,8-Dihydroneopterin <=> Glycolaldehyde + 6-(Hydroxymethyl)-7,8-dihydropterin (R03504, EC 4.1.2.25). Catalysed by 7,8-dihydroneopterin aldolase/epimerase/oxygenase: Hneap_0601.
8) 6-(Hydroxymethyl)-7,8-dihydropterin => 6-Hydroxymethyl-7,8-dihydropterin diphosphate. ATP + 6-(Hydroxymethyl)-7,8-dihydropterin <=> AMP + 6-Hydroxymethyl-7,8-dihydropterin diphosphate (R03503, EC 2.7.6.3). Catalysed by 2-amino-4-hydroxy-6-hydroxymethyldihydropteridine diphosphokinase: Hneap_1132.
9) From the product of step 7: 6-(Hydroxymethyl)-7,8-dihydropterin => Dihydropteroate. 6-(Hydroxymethyl)-7,8-dihydropterin + 4-Aminobenzoate <=> Dihydropteroate + H2O (R03066, EC 2.5.1.15). Catalysed by dihydropteroate synthase: Hneap_1969.
10) From the product of step 8: 6-Hydroxymethyl-7,8-dihydropterin diphosphate => Dihydropteroate. 6-Hydroxymethyl-7,8-dihydropterin diphosphate + 4-Aminobenzoate <=> Diphosphate + Dihydropteroate (R03067, EC 2.5.1.15). Catalysed by dihydropteroate synthase: Hneap_1969.
11) Dihydropteroate => Dihydrofolate. ATP + Dihydropteroate + L-Glutamate <=> ADP + Orthophosphate + Dihydrofolate (R02237, EC 6.3.2.12, 6.3.2.17). Catalysed by dihydrofolate synthase / folylpolyglutamate synthase: Hneap_1156.
12) Dihydrofolate <=> Tetrahydrofolate. Tetrahydrofolate + NAD+ <=> Dihydrofolate + NADH + H+ (R00936, EC 1.5.1.3). Catalysed by dihydrofolate reductase: Hneap_0899. Alternatively: Tetrahydrofolate + NADP+ <=> Dihydrofolate + NADPH + H+ (R00939, EC 1.5.1.3). Catalysed by dihydrofolate reductase: Hneap_0899.

Pyrimidine ribonucleotide biosynthesis, UMP => UDP/UTP,CDP/CTP (module M00052, complete in this genome):
1) UMP <=> UDP. ATP + UMP <=> ADP + UDP (R00158, EC 2.7.4.22). Catalysed by uridylate kinase: Hneap_1452.
2) UDP <=> UTP. ATP + UDP <=> ADP + UTP (R00156, EC 2.7.4.6). Catalysed by nucleoside-diphosphate kinase: Hneap_2190.
3) UTP => CTP. ATP + UTP + Ammonia <=> ADP + Orthophosphate + CTP (R00571, EC 6.3.4.2). Catalysed by CTP synthase: Hneap_0662. Alternatively: ATP + UTP + L-Glutamine + H2O <=> ADP + Orthophosphate + CTP + L-Glutamate (R00573, EC 6.3.4.2). Catalysed by CTP synthase: Hneap_0662.
4) CTP <=> CDP. ATP + CDP <=> ADP + CTP (R00570, EC 2.7.4.6). Catalysed by nucleoside-diphosphate kinase: Hneap_2190.

NAD biosynthesis, aspartate => quinolinate => NAD (module M00115, complete in this genome):
1) L-Aspartate => Iminoaspartate. L-Aspartate + Oxygen <=> Iminoaspartate + Hydrogen peroxide (R00481, EC 1.4.3.16). Catalysed by L-aspartate oxidase: Hneap_0700.
2) Iminoaspartate => Quinolinate. Quinolinate + 2 H2O + Orthophosphate <=> Iminoaspartate + Glycerone phosphate (R04292, EC 2.5.1.72). Catalysed by quinolinate synthase: Hneap_0476.
3) Quinolinate => Nicotinate D-ribonucleotide. Nicotinate D-ribonucleotide + Diphosphate + CO2 <=> Quinolinate + 5-Phospho-alpha-D-ribose 1-diphosphate (R03348, EC 2.4.2.19). Catalysed by nicotinate-nucleotide pyrophosphorylase (carboxylating): Hneap_2251.
4) Nicotinate D-ribonucleotide => Deamino-NAD+. ATP + Nicotinate D-ribonucleotide <=> Diphosphate + Deamino-NAD+ (R03005, EC 2.7.7.18). Catalysed by nicotinate-nucleotide adenylyltransferase: Hneap_1740.
5) Deamino-NAD+ => NAD+. ATP + Deamino-NAD+ + L-Glutamine + H2O <=> AMP + Diphosphate + NAD+ + L-Glutamate (R00257, EC 6.3.5.1). Catalysed by NAD+ synthase (glutamine-hydrolysing): Hneap_1990.

Coenzyme A biosynthesis, pantothenate => CoA (module M00120, complete in this genome):
1) Pantothenate => D-4'-Phosphopantothenate. ATP + Pantothenate <=> ADP + D-4'-Phosphopantothenate (R03018, EC 2.7.1.33). Catalysed by type III pantothenate kinase: Hneap_0308.
2) D-4'-Phosphopantothenate => (R)-4'-Phosphopantothenoyl-L-cysteine. CTP + D-4'-Phosphopantothenate + L-Cysteine <=> CMP + Diphosphate + (R)-4'-Phosphopantothenoyl-L-cysteine (R04231, EC 6.3.2.5). Catalysed by phosphopantothenoylcysteine decarboxylase / phosphopantothenate---cysteine ligase: Hneap_0177.
3) (R)-4'-Phosphopantothenoyl-L-cysteine => Pantetheine 4'-phosphate. (R)-4'-Phosphopantothenoyl-L-cysteine <=> Pantetheine 4'-phosphate + CO2 (R03269, EC 4.1.1.36). Catalysed by phosphopantothenoylcysteine decarboxylase / phosphopantothenate---cysteine ligase: Hneap_0177.
4) Pantetheine 4'-phosphate => Dephospho-CoA. ATP + Pantetheine 4'-phosphate <=> Diphosphate + Dephospho-CoA (R03035, EC 2.7.7.3). Catalysed by pantetheine-phosphate adenylyltransferase: Hneap_1557.
5) Dephospho-CoA => CoA. ATP + Dephospho-CoA <=> ADP + CoA (R00130, EC 2.7.1.24). Catalysed by dephospho-CoA kinase: Hneap_1582.

Biotin biosynthesis, pimeloyl-ACP/CoA => biotin (module M00123, complete in this genome):
1) Pimeloyl-[acyl-carrier protein] => 8-Amino-7-oxononanoate. Pimeloyl-[acyl-carrier protein] + L-Alanine <=> 8-Amino-7-oxononanoate + Acyl-carrier protein + CO2 (R10124, EC 2.3.1.47). Catalysed by 8-amino-7-oxononanoate synthase: Hneap_1508, Hneap_2068.
2) New starting compound: Pimeloyl-CoA => 8-Amino-7-oxononanoate. Pimeloyl-CoA + L-Alanine <=> 8-Amino-7-oxononanoate + CoA + CO2 (R03210, EC 2.3.1.47). Catalysed by 8-amino-7-oxononanoate synthase: Hneap_1508, Hneap_2068.
3) 8-Amino-7-oxononanoate => 7,8-Diaminononanoate. S-Adenosyl-L-methionine + 8-Amino-7-oxononanoate <=> S-Adenosyl-4-methylthio-2-oxobutanoate + 7,8-Diaminononanoate (R03231, EC 2.6.1.62). Catalysed by adenosylmethionine---8-amino-7-oxononanoate aminotransferase: Hneap_0419.
4) 7,8-Diaminononanoate => Dethiobiotin. ATP + 7,8-Diaminononanoate + CO2 <=> ADP + Orthophosphate + Dethiobiotin (R03182, EC 6.3.3.3). Catalysed by dethiobiotin synthetase: Hneap_1887.
5) Dethiobiotin => Biotin. Dethiobiotin + Sulfur donor + 2 S-Adenosyl-L-methionine + 2 e- + 2 H+ <=> Biotin + 2 L-Methionine + 2 5'-Deoxyadenosine (R01078, EC 2.8.1.6). Catalysed by biotin synthase: Hneap_2097.

Molybdenum cofactor biosynthesis, GTP => molybdenum cofactor (module M00880, complete in this genome):
1) GTP => (8S)-3',8-Cyclo-7,8-dihydroguanosine 5'-triphosphate. GTP + S-Adenosyl-L-methionine + Reduced acceptor <=> (8S)-3',8-Cyclo-7,8-dihydroguanosine 5'-triphosphate + 5'-Deoxyadenosine + L-Methionine + Acceptor (R09394, EC 4.1.99.22). Catalysed by GTP 3',8-cyclase: Hneap_0591.
2) (8S)-3',8-Cyclo-7,8-dihydroguanosine 5'-triphosphate => Precursor Z. (8S)-3',8-Cyclo-7,8-dihydroguanosine 5'-triphosphate + H2O <=> Precursor Z + Diphosphate (R11372, EC 4.6.1.17). Catalysed by cyclic pyranopterin monophosphate synthase: Hneap_0590.
3) Precursor Z => Molybdopterin. Precursor Z + 2 Thiocarboxy-[sulfur-carrier protein] <=> Molybdopterin + 2 Sulfur-carrier protein (R09395, EC 2.8.1.12). Catalysed by molybdopterin synthase catalytic subunit: Hneap_0588.
4) Molybdopterin => Adenylated molybdopterin. ATP + Molybdopterin <=> Diphosphate + Adenylated molybdopterin (R09726, EC 2.7.7.75). Catalysed by molybdopterin adenylyltransferase: Hneap_1911.
5) Adenylated molybdopterin => Molybdoenzyme molybdenum cofactor. Adenylated molybdopterin + Molybdate <=> Molybdoenzyme molybdenum cofactor + AMP + H2O (R09735, EC 2.10.1.1). Catalysed by molybdopterin molybdotransferase: Hneap_0589, Hneap_1107.

Adenine ribonucleotide biosynthesis, IMP => ADP,ATP (module M00049, complete in this genome):
1) IMP => N6-(1,2-Dicarboxyethyl)-AMP. GTP + IMP + L-Aspartate <=> GDP + Orthophosphate + N6-(1,2-Dicarboxyethyl)-AMP (R01135, EC 6.3.4.4). Catalysed by adenylosuccinate synthase: Hneap_2007.
2) N6-(1,2-Dicarboxyethyl)-AMP => AMP. N6-(1,2-Dicarboxyethyl)-AMP <=> Fumarate + AMP (R01083, EC 4.3.2.2). Catalysed by adenylosuccinate lyase: Hneap_1032.
3) AMP => ADP. ATP + AMP <=> 2 ADP (R00127, EC 2.7.4.3). Catalysed by adenylate kinase: Hneap_1273.
4) ADP => ATP. ATP + NDP <=> ADP + Nucleoside triphosphate (R00331, EC 2.7.4.6). Catalysed by nucleoside-diphosphate kinase: Hneap_2190.

Lipoic acid biosynthesis, plants and bacteria, octanoyl-ACP => dihydrolipoyl-E2/H (module M00881, complete in this genome):
1) Octanoyl-[acp] => [Lipoyl-carrier protein E2]-N6-octanoyl-L-lysine. Octanoyl-[acp] + Lipoyl-carrier protein E2 <=> [Lipoyl-carrier protein E2]-N6-octanoyl-L-lysine + Acyl-carrier protein (R12427, EC 2.3.1.181). Catalysed by lipoyl(octanoyl) transferase: Hneap_1264.
2) [Lipoyl-carrier protein E2]-N6-octanoyl-L-lysine => Enzyme N6-(dihydrolipoyl)lysine. [Lipoyl-carrier protein E2]-N6-octanoyl-L-lysine + [Fe-S] cluster scaffold protein carrying a [4Fe-4S]2+ cluster + 2 S-Adenosyl-L-methionine + 2 Reduced [2Fe-2S] ferredoxin + 8 H+ <=> Enzyme N6-(dihydrolipoyl)lysine + [Fe-S] cluster scaffold protein + 2 Hydrogen sulfide + 4 Fe2+ + 2 L-Methionine + 2 5'-Deoxyadenosine + 2 Oxidized [2Fe-2S] ferredoxin (R12423, EC 2.8.1.8). Catalysed by lipoyl synthase: Hneap_1263.
3) From the substrate of step 1: Octanoyl-[acp] => [Glycine cleavage system H]-N6-octanoyl-L-lysine. Octanoyl-[acp] + Glycine cleavage system H <=> [Glycine cleavage system H]-N6-octanoyl-L-lysine + Acyl-carrier protein (R12428, EC 2.3.1.181). Catalysed by lipoyl(octanoyl) transferase: Hneap_1264.
4) [Glycine cleavage system H]-N6-octanoyl-L-lysine => Dihydrolipoylprotein. [Glycine cleavage system H]-N6-octanoyl-L-lysine + [Fe-S] cluster scaffold protein carrying a [4Fe-4S]2+ cluster + 2 S-Adenosyl-L-methionine + 2 Reduced [2Fe-2S] ferredoxin + 8 H+ <=> Dihydrolipoylprotein + [Fe-S] cluster scaffold protein + 2 Hydrogen sulfide + 4 Fe2+ + 2 L-Methionine + 2 5'-Deoxyadenosine + 2 Oxidized [2Fe-2S] ferredoxin (R12424, EC 2.8.1.8). Catalysed by lipoyl synthase: Hneap_1263.

Glutathione biosynthesis, glutamate => glutathione (module M00118, complete in this genome):
1) L-Glutamate => gamma-L-Glutamyl-L-cysteine. ATP + L-Glutamate + L-Cysteine <=> ADP + Orthophosphate + gamma-L-Glutamyl-L-cysteine (R00894, EC 6.3.2.2). Catalysed by glutamate---cysteine ligase: Hneap_0513.
2) gamma-L-Glutamyl-L-cysteine => Glutathione. ATP + gamma-L-Glutamyl-L-cysteine + Glycine <=> ADP + Orthophosphate + Glutathione (R00497, EC 6.3.2.3). Catalysed by glutathione synthase: Hneap_0512.

Riboflavin biosynthesis, plants and bacteria, GTP => riboflavin/FMN/FAD (module M00125, partly present):
1) GTP => 2,5-Diamino-6-(5-phospho-D-ribosylamino)pyrimidin-4(3H)-one. GTP + 4 H2O <=> Formate + 2,5-Diamino-6-(5-phospho-D-ribosylamino)pyrimidin-4(3H)-one + 2 Orthophosphate (R00425, EC 3.5.4.25). Catalysed by 3,4-dihydroxy 2-butanone 4-phosphate synthase / GTP cyclohydrolase II: Hneap_1867.
2) 2,5-Diamino-6-(5-phospho-D-ribosylamino)pyrimidin-4(3H)-one => 5-Amino-6-(5'-phosphoribosylamino)uracil. 2,5-Diamino-6-(5-phospho-D-ribosylamino)pyrimidin-4(3H)-one + H2O <=> 5-Amino-6-(5'-phosphoribosylamino)uracil + Ammonia (R03459, EC 3.5.4.26). Catalysed by diaminohydroxyphosphoribosylaminopyrimidine deaminase / 5-amino-6-(5-phosphoribosylamino)uracil reductase: Hneap_1869.
3) 5-Amino-6-(5'-phosphoribosylamino)uracil => 5-Amino-6-(5'-phospho-D-ribitylamino)uracil. 5-Amino-6-(5'-phospho-D-ribitylamino)uracil + NADP+ <=> 5-Amino-6-(5'-phosphoribosylamino)uracil + NADPH + H+ (R03458, EC 1.1.1.193). Catalysed by diaminohydroxyphosphoribosylaminopyrimidine deaminase / 5-amino-6-(5-phosphoribosylamino)uracil reductase: Hneap_1869.
4) 5-Amino-6-(5'-phospho-D-ribitylamino)uracil => 5-Amino-6-(1-D-ribitylamino)uracil. Reaction R07280. No gene is listed for this step.
5) New starting compound: D-Ribulose 5-phosphate => L-3,4-Dihydroxybutan-2-one 4-phosphate. D-Ribulose 5-phosphate <=> L-3,4-Dihydroxybutan-2-one 4-phosphate + Formate (R07281, EC 4.1.99.12). Catalysed by 3,4-dihydroxy 2-butanone 4-phosphate synthase / GTP cyclohydrolase II: Hneap_1867.
6) 5-Amino-6-(1-D-ribitylamino)uracil + L-3,4-Dihydroxybutan-2-one 4-phosphate => 6,7-Dimethyl-8-(D-ribityl)lumazine. 5-Amino-6-(1-D-ribitylamino)uracil + L-3,4-Dihydroxybutan-2-one 4-phosphate <=> 6,7-Dimethyl-8-(D-ribityl)lumazine + 2 H2O + Orthophosphate (R04457, EC 2.5.1.78). Catalysed by 6,7-dimethyl-8-ribityllumazine synthase: Hneap_1866.
7) 6,7-Dimethyl-8-(D-ribityl)lumazine => Riboflavin. 2 6,7-Dimethyl-8-(D-ribityl)lumazine <=> Riboflavin + 5-Amino-6-(1-D-ribitylamino)uracil (R00066, EC 2.5.1.9). Catalysed by riboflavin synthase: Hneap_1868.
8) Riboflavin => FMN. ATP + Riboflavin <=> ADP + FMN (R00549, EC 2.7.1.26). Catalysed by riboflavin kinase / FMN adenylyltransferase: Hneap_0200.
9) FMN => FAD. ATP + FMN <=> Diphosphate + FAD (R00161, EC 2.7.7.2). Catalysed by riboflavin kinase / FMN adenylyltransferase: Hneap_0200.

Heme biosynthesis, bacteria, glutamyl-tRNA => coproporphyrin III => heme (module M00926, partly present):
1) L-Glutamyl-tRNA(Glu) => (S)-4-Amino-5-oxopentanoate. Reaction R04109 (Hneap_1043), as in step 2 of module M00121.
2) (S)-4-Amino-5-oxopentanoate => 5-Aminolevulinate. Reaction R02272 (Hneap_1239, Hneap_2385), as in step 3 of module M00121.
3) 5-Aminolevulinate => Porphobilinogen. Reaction R00036 (Hneap_1172), as in step 4 of module M00121.
4) Porphobilinogen => Hydroxymethylbilane. Reaction R00084 (Hneap_2161), as in step 5 of module M00121.
5) Hydroxymethylbilane => Uroporphyrinogen III. Reaction R03165 (Hneap_1109, Hneap_2162), as in step 6 of module M00121.
6) Uroporphyrinogen III => Coproporphyrinogen III. Reaction R03197 (Hneap_1934), as in step 7 of module M00121.
7) Coproporphyrinogen III => Coproporphyrin III. Coproporphyrinogen III + 3 Oxygen <=> Coproporphyrin III + 3 Hydrogen peroxide (R04178, EC 1.3.3.15). Catalysed by protoporphyrinogen/coproporphyrinogen III oxidase: Hneap_0592.
8) Coproporphyrin III => Fe-coproporphyrin III. Fe-coproporphyrin III + 2 H+ <=> Coproporphyrin III + Fe2+ (R11329, EC 4.99.1.9). Catalysed by protoporphyrin/coproporphyrin ferrochelatase: Hneap_0045.
9) Fe-coproporphyrin III => Heme. Reaction R11522. No gene is listed for this step.

Ubiquinone biosynthesis, prokaryotes, chorismate (+ polyprenyl-PP) => ubiquinol (module M00117, partly present):
1) Chorismate <=> 4-Hydroxybenzoate. 4-Hydroxybenzoate + Pyruvate <=> Chorismate (R01302, EC 4.1.3.40). Catalysed by chorismate lyase / 3-hydroxybenzoate synthase: Hneap_2236.
2) 4-Hydroxybenzoate + all-trans-Polyprenyl diphosphate => 4-Hydroxy-3-polyprenylbenzoate. all-trans-Polyprenyl diphosphate + 4-Hydroxybenzoate <=> 4-Hydroxy-3-polyprenylbenzoate + Diphosphate (R05000, EC 2.5.1.39). Catalysed by 4-hydroxybenzoate polyprenyltransferase: Hneap_1018.
3) 4-Hydroxy-3-polyprenylbenzoate => 2-Polyprenylphenol. Reaction R04985. No gene is listed for this step.
4) 2-Polyprenylphenol => 2-Polyprenyl-6-hydroxyphenol. Reaction R08768. No gene is listed for this step.
5) 2-Polyprenyl-6-hydroxyphenol => 2-Polyprenyl-6-methoxyphenol. 2-Polyprenyl-6-hydroxyphenol + S-Adenosyl-L-methionine <=> 2-Polyprenyl-6-methoxyphenol + S-Adenosyl-L-homocysteine (R08769, EC 2.1.1.222). Catalysed by 2-polyprenyl-6-hydroxyphenyl methylase / 3-demethylubiquinone-9 3-methyltransferase: Hneap_1347.
6) 2-Polyprenyl-6-methoxyphenol => 2-Methoxy-6-all-trans-polyprenyl-1,4-benzoquinol. 2-Polyprenyl-6-methoxyphenol + Oxygen <=> 2-Methoxy-6-all-trans-polyprenyl-1,4-benzoquinol + H2O (R12658, EC 1.14.13.-). Catalysed by 2-octaprenyl-6-methoxyphenol hydroxylase: Hneap_0893.
7) 2-Methoxy-6-all-trans-polyprenyl-1,4-benzoquinol => 5-Methoxy-2-methyl-3-(all-trans-polyprenyl)benzene-1,4-diol. S-Adenosyl-L-methionine + 2-Methoxy-6-all-trans-polyprenyl-1,4-benzoquinol <=> S-Adenosyl-L-homocysteine + 5-Methoxy-2-methyl-3-(all-trans-polyprenyl)benzene-1,4-diol (R09737, EC 2.1.1.201). Catalysed by demethylmenaquinone methyltransferase / 2-methoxy-6-polyprenyl-1,4-benzoquinol methylase: Hneap_1326.
8) 5-Methoxy-2-methyl-3-(all-trans-polyprenyl)benzene-1,4-diol => 3-Demethylubiquinol. 5-Methoxy-2-methyl-3-(all-trans-polyprenyl)benzene-1,4-diol + Reduced acceptor + Oxygen <=> 3-Demethylubiquinol + Acceptor + H2O (R12067, EC 1.14.99.60). Catalysed by 3-demethoxyubiquinol 3-hydroxylase: Hneap_0892.
9) 3-Demethylubiquinol => Ubiquinol. S-Adenosyl-L-methionine + 3-Demethylubiquinol <=> S-Adenosyl-L-homocysteine + Ubiquinol (R12657, EC 2.1.1.64). Catalysed by 2-polyprenyl-6-hydroxyphenyl methylase / 3-demethylubiquinone-9 3-methyltransferase: Hneap_1347.

De novo pyrimidine biosynthesis, glutamine (+ PRPP) => UMP (module M00051, partly present):
1) L-Glutamine => Carbamoyl phosphate. 2 ATP + L-Glutamine + HCO3- + H2O <=> 2 ADP + Orthophosphate + L-Glutamate + Carbamoyl phosphate (R00575, EC 6.3.5.5). Catalysed by carbamoyl-phosphate synthase large subunit: Hneap_1562; carbamoyl-phosphate synthase small subunit: Hneap_1563.
2) Carbamoyl phosphate => N-Carbamoyl-L-aspartate. Carbamoyl phosphate + L-Aspartate <=> Orthophosphate + N-Carbamoyl-L-aspartate (R01397, EC 2.1.3.2). Catalysed by aspartate carbamoyltransferase catalytic subunit: Hneap_1353.
3) N-Carbamoyl-L-aspartate => (S)-Dihydroorotate. (S)-Dihydroorotate + H2O <=> N-Carbamoyl-L-aspartate (R01993, EC 3.5.2.3). Catalysed by dihydroorotase: Hneap_1147, Hneap_1352.
4) (S)-Dihydroorotate => Orotate. (S)-Dihydroorotate + Quinone <=> Orotate + Hydroquinone (R01868, EC 1.3.5.2). Catalysed by dihydroorotate dehydrogenase: Hneap_1048.
5) Orotate + 5-Phospho-alpha-D-ribose 1-diphosphate => Orotidine 5'-phosphate. Orotidine 5'-phosphate + Diphosphate <=> Orotate + 5-Phospho-alpha-D-ribose 1-diphosphate (R01870, EC 2.4.2.10). Catalysed by orotate phosphoribosyltransferase: Hneap_2026.
6) Orotidine 5'-phosphate => UMP. Orotidine 5'-phosphate <=> UMP + CO2 (R00965, EC 4.1.1.23). Catalysed by orotidine-5'-phosphate decarboxylase: Hneap_1328.

Thiamine biosynthesis, prokaryotes, AIR (+ DXP/glycine) => TMP/TPP (module M00895, partly present):
1) Sulfur-carrier protein => Adenylyl-[sulfur-carrier protein]. Reaction R07459. No gene is listed for this step.
2) Adenylyl-[sulfur-carrier protein] => Thiocarboxy-[sulfur-carrier protein]. Reaction R07461. No gene is listed for this step.
3) New starting compound: Glycine => Iminoglycine. Glycine + Oxygen <=> Iminoglycine + Hydrogen peroxide (R07463, EC 1.4.3.19). Catalysed by glycine oxidase: Hneap_0801.
4) 1-Deoxy-D-xylulose 5-phosphate + Iminoglycine + Thiocarboxy-[sulfur-carrier protein] => 2-[(2R,5Z)-2-Carboxy-4-methylthiazol-5(2H)-ylidene]ethyl phosphate. 1-Deoxy-D-xylulose 5-phosphate + Iminoglycine + Thiocarboxy-[sulfur-carrier protein] <=> 2-[(2R,5Z)-2-Carboxy-4-methylthiazol-5(2H)-ylidene]ethyl phosphate + Sulfur-carrier protein + 2 H2O (R10247, EC 2.8.1.10). Catalysed by thiazole synthase: Hneap_1824.
5) 2-[(2R,5Z)-2-Carboxy-4-methylthiazol-5(2H)-ylidene]ethyl phosphate => 2-(2-Carboxy-4-methylthiazol-5-yl)ethyl phosphate. Reaction R09977. No gene is listed for this step.
6) New starting compound: Aminoimidazole ribotide => 4-Amino-2-methyl-5-(phosphooxymethyl)pyrimidine. Aminoimidazole ribotide + S-Adenosyl-L-methionine <=> 4-Amino-2-methyl-5-(phosphooxymethyl)pyrimidine + 5'-Deoxyadenosine + L-Methionine + Formate + CO (R03472, EC 4.1.99.17). Catalysed by phosphomethylpyrimidine synthase: Hneap_0500.
7) 4-Amino-2-methyl-5-(phosphooxymethyl)pyrimidine => 4-Amino-5-hydroxymethyl-2-methylpyrimidine diphosphate. ATP + 4-Amino-2-methyl-5-(phosphooxymethyl)pyrimidine <=> ADP + 4-Amino-5-hydroxymethyl-2-methylpyrimidine diphosphate (R04509, EC 2.7.4.7). Catalysed by hydroxymethylpyrimidine/phosphomethylpyrimidine kinase: Hneap_1513.
8) 4-Amino-5-hydroxymethyl-2-methylpyrimidine diphosphate + 2-(2-Carboxy-4-methylthiazol-5-yl)ethyl phosphate => Thiamin monophosphate. 4-Amino-5-hydroxymethyl-2-methylpyrimidine diphosphate + 2-(2-Carboxy-4-methylthiazol-5-yl)ethyl phosphate <=> Thiamin monophosphate + Diphosphate + CO2 (R10712, EC 2.5.1.3). Catalysed by thiamine-phosphate pyrophosphorylase: Hneap_1240.
9) Thiamin monophosphate => Thiamin diphosphate. ATP + Thiamin monophosphate <=> ADP + Thiamin diphosphate (R00617, EC 2.7.4.16). Catalysed by thiamine-monophosphate kinase: Hneap_0605.

Pyridoxal phosphate biosynthesis, erythrose-4P => pyridoxal-P (module M00124, partly present):
1) D-Erythrose 4-phosphate <=> 4-Phospho-D-erythronate. Reaction R01825. No gene is listed for this step.
2) 4-Phospho-D-erythronate <=> 2-Oxo-3-hydroxy-4-phosphobutanoate. Reaction R04210. No gene is listed for this step.
3) 2-Oxo-3-hydroxy-4-phosphobutanoate <=> O-Phospho-4-hydroxy-L-threonine. O-Phospho-4-hydroxy-L-threonine + 2-Oxoglutarate <=> 2-Oxo-3-hydroxy-4-phosphobutanoate + L-Glutamate (R05085, EC 2.6.1.52). Catalysed by phosphoserine aminotransferase: Hneap_1338, Hneap_1946.
4) O-Phospho-4-hydroxy-L-threonine => 2-Amino-3-oxo-4-phosphonooxybutyrate. O-Phospho-4-hydroxy-L-threonine + NAD+ <=> 2-Amino-3-oxo-4-phosphonooxybutyrate + NADH + H+ (R05681, EC 1.1.1.262). Catalysed by 4-hydroxythreonine-4-phosphate dehydrogenase: Hneap_1276.
5) 2-Amino-3-oxo-4-phosphonooxybutyrate => 3-Amino-2-oxopropyl phosphate. 2-Amino-3-oxo-4-phosphonooxybutyrate <=> 3-Amino-2-oxopropyl phosphate + CO2 (R07406, EC 1.1.1.262). Catalysed by 4-hydroxythreonine-4-phosphate dehydrogenase: Hneap_1276.
6) 3-Amino-2-oxopropyl phosphate => Pyridoxine phosphate. 3-Amino-2-oxopropyl phosphate + 1-Deoxy-D-xylulose 5-phosphate <=> Pyridoxine phosphate + Orthophosphate + 2 H2O (R05838, EC 2.6.99.2). Catalysed by pyridoxine 5-phosphate synthase: Hneap_1385.
7) Pyridoxine phosphate => Pyridoxal phosphate. Pyridoxine phosphate + Oxygen <=> Hydrogen peroxide + Pyridoxal phosphate (R00278, EC 1.4.3.5). Catalysed by pyridoxamine 5'-phosphate oxidase: Hneap_2153.

C1-unit interconversion, prokaryotes (module M00140, partly present):
1) Tetrahydrofolate => 5,10-Methylenetetrahydrofolate. 5,10-Methylenetetrahydrofolate + Glycine + H2O <=> Tetrahydrofolate + L-Serine (R00945, EC 2.1.2.1). Catalysed by glycine hydroxymethyltransferase: Hneap_1871.
2) 5,10-Methylenetetrahydrofolate <=> 5,10-Methenyltetrahydrofolate. 5,10-Methylenetetrahydrofolate + NADP+ <=> 5,10-Methenyltetrahydrofolate + NADPH (R01220, EC 1.5.1.5). Catalysed by methylenetetrahydrofolate dehydrogenase (NADP+) / methenyltetrahydrofolate cyclohydrolase: Hneap_0646.
3) 5,10-Methenyltetrahydrofolate <=> 10-Formyltetrahydrofolate. 5,10-Methenyltetrahydrofolate + H2O <=> 10-Formyltetrahydrofolate + H+ (R01655, EC 3.5.4.9). Catalysed by methylenetetrahydrofolate dehydrogenase (NADP+) / methenyltetrahydrofolate cyclohydrolase: Hneap_0646.
4) 10-Formyltetrahydrofolate => Tetrahydrofolate. Reaction R00943. No gene is listed for this step.

Pantothenate biosynthesis, valine/L-aspartate => pantothenate (module M00119, partly present):
1) L-Valine <=> 3-Methyl-2-oxobutanoic acid. L-Valine + 2-Oxoglutarate <=> 3-Methyl-2-oxobutanoic acid + L-Glutamate (R01214, EC 2.6.1.42). Catalysed by branched-chain amino acid aminotransferase: Hneap_2135.
2) 3-Methyl-2-oxobutanoic acid => 2-Dehydropantoate. 5,10-Methylenetetrahydrofolate + 3-Methyl-2-oxobutanoic acid + H2O <=> Tetrahydrofolate + 2-Dehydropantoate (R01226, EC 2.1.2.11). Catalysed by 3-methyl-2-oxobutanoate hydroxymethyltransferase: Hneap_1133.
3) 2-Dehydropantoate => (R)-Pantoate. Reaction R02472. No gene is listed for this step.
4) New starting compound: L-Aspartate => beta-Alanine. Reaction R00489. No gene is listed for this step.
5) (R)-Pantoate + beta-Alanine => Pantothenate. ATP + (R)-Pantoate + beta-Alanine <=> AMP + Diphosphate + Pantothenate (R02473, EC 6.3.2.1). Catalysed by pantoate--beta-alanine ligase: Hneap_1134.

Further reactions:
  Demethylmenaquinol => Menaquinol. Demethylmenaquinol + S-Adenosyl-L-methionine <=> Menaquinol + S-Adenosyl-L-homocysteine (R09736, EC 2.1.1.163). Catalysed by demethylmenaquinone methyltransferase / 2-methoxy-6-polyprenyl-1,4-benzoquinol methylase: Hneap_1326.
  Cob(II)yrinate a,c diamide => Adenosyl cobyrinate a,c diamide. 2 ATP + 2 Cob(II)yrinate a,c diamide + [Reduced NADPH---hemoprotein reductase] <=> 2 Triphosphate + 2 Adenosyl cobyrinate a,c diamide + [Oxidized NADPH---hemoprotein reductase] (R12184, EC 2.5.1.17). Catalysed by cob(I)alamin adenosyltransferase: Hneap_1076.
  D-Glucose 1-phosphate => UDP-glucose. UTP + D-Glucose 1-phosphate <=> Diphosphate + UDP-glucose (R00289, EC 2.7.7.9). Catalysed by UTP--glucose-1-phosphate uridylyltransferase: Hneap_0735.
  UDP-glucose => UDP-glucuronate. UDP-glucose + H2O + 2 NAD+ <=> UDP-glucuronate + 2 NADH + 2 H+ (R00286, EC 1.1.1.22). Catalysed by UDPglucose 6-dehydrogenase: Hneap_1236.
  8-Amino-7-(carboxyamino)nonanoate => Dethiobiotin. 8-Amino-7-(carboxyamino)nonanoate + ATP <=> Dethiobiotin + ADP + Orthophosphate (R12934, EC 6.3.3.3). Catalysed by dethiobiotin synthetase: Hneap_1887.
  4-Amino-4-deoxychorismate => 4-Aminobenzoate. 4-Amino-4-deoxychorismate <=> 4-Aminobenzoate + Pyruvate (R05553, EC 4.1.3.38). Catalysed by 4-amino-4-deoxychorismate lyase: Hneap_1920.
  Phylloquinone => Phylloquinol. Phylloquinone + NADH + H+ <=> Phylloquinol + NAD+ (R03816, EC 1.6.5.2). Catalysed by NAD(P)H dehydrogenase (quinone): Hneap_0737.
  Heme => Heme O. Heme + H2O + trans,trans-Farnesyl diphosphate <=> Heme O + Diphosphate (R07411, EC 2.5.1.141). Catalysed by heme o synthase: Hneap_2402.
  Heme O => Heme A. Heme O + H2O + 2 Acceptor <=> Heme A + 2 Reduced acceptor (R07412, EC 1.17.99.9). Catalysed by heme a synthase: Hneap_2398.
  GTP => 7,8-Dihydroneopterin 3'-triphosphate. GTP + H2O <=> 7,8-Dihydroneopterin 3'-triphosphate + Formate (R00424, EC 3.5.4.16). Catalysed by GTP cyclohydrolase IA: Hneap_2117; GTP cyclohydrolase IB: Hneap_1681.
  7,8-Dihydroneopterin 3'-triphosphate => 6-Pyruvoyltetrahydropterin. 7,8-Dihydroneopterin 3'-triphosphate <=> 6-Pyruvoyltetrahydropterin + Triphosphate (R04286, EC 4.2.3.12). Catalysed by 6-pyruvoyltetrahydropterin/6-carboxytetrahydropterin synthase: Hneap_1680.
  4-Methyl-5-(2-phosphooxyethyl)thiazole + 4-Amino-5-hydroxymethyl-2-methylpyrimidine diphosphate => Thiamin monophosphate. 4-Amino-5-hydroxymethyl-2-methylpyrimidine diphosphate + 4-Methyl-5-(2-phosphooxyethyl)thiazole <=> Diphosphate + Thiamin monophosphate (R03223, EC 2.5.1.3). Catalysed by thiamine-phosphate pyrophosphorylase: Hneap_1240.
  Menaquinone => Menaquinol. Menaquinone + H+ + NADH <=> Menaquinol + NAD+ (R02964, EC 1.6.5.2). Catalysed by NAD(P)H dehydrogenase (quinone): Hneap_0737.
  NAD+ => NADP+. ATP + NAD+ <=> ADP + NADP+ (R00104, EC 2.7.1.23). Catalysed by NAD+ kinase: Hneap_1474.
  Dihydrofolate <=> Folate. Dihydrofolate + NAD+ <=> Folate + NADH + H+ (R02235, EC 1.5.1.3). Catalysed by dihydrofolate reductase: Hneap_0899.
  Folate => Tetrahydrofolate. Tetrahydrofolate + 2 NAD+ <=> Folate + 2 NADH + 2 H+ (R00937, EC 1.5.1.3). Catalysed by dihydrofolate reductase: Hneap_0899.
  Tetrahydrofolate <=> THF-L-glutamate. ATP + Tetrahydrofolate + L-Glutamate <=> ADP + Orthophosphate + THF-L-glutamate (R00942, EC 6.3.2.17). Catalysed by dihydrofolate synthase / folylpolyglutamate synthase: Hneap_1156.
  Folate => Tetrahydrofolate. Tetrahydrofolate + 2 NADP+ <=> Folate + 2 NADPH + 2 H+ (R00940, EC 1.5.1.3). Catalysed by dihydrofolate reductase: Hneap_0899.
  Dihydrofolate <=> Folate. Dihydrofolate + NADP+ <=> Folate + NADPH + H+ (R02236, EC 1.5.1.3). Catalysed by dihydrofolate reductase: Hneap_0899.
  UDP-glucuronate <=> UDP-D-galacturonate (R01385, EC 5.1.3.6). Catalysed by UDP-glucuronate 4-epimerase: Hneap_1011.
  4-Amino-5-hydroxymethyl-2-methylpyrimidine => 4-Amino-2-methyl-5-(phosphooxymethyl)pyrimidine. ATP + 4-Amino-5-hydroxymethyl-2-methylpyrimidine <=> ADP + 4-Amino-2-methyl-5-(phosphooxymethyl)pyrimidine (R03471, EC 2.7.1.49). Catalysed by hydroxymethylpyrimidine/phosphomethylpyrimidine kinase: Hneap_1513.
  Enzyme N6-(dihydrolipoyl)lysine <=> Enzyme N6-(lipoyl)lysine. Enzyme N6-(dihydrolipoyl)lysine + NAD+ <=> Enzyme N6-(lipoyl)lysine + NADH + H+ (R07618, EC 1.8.1.4). Catalysed by dihydrolipoyl dehydrogenase: Hneap_1554.
  L-Methionine => S-Adenosyl-L-methionine. Orthophosphate + Diphosphate + S-Adenosyl-L-methionine <=> ATP + L-Methionine + H2O (R00177, EC 2.5.1.6). Catalysed by S-adenosylmethionine synthetase: Hneap_0413.
  Cob(I)alamin => Cobamide coenzyme. ATP + Cob(I)alamin <=> Triphosphate + Cobamide coenzyme (R01492, EC 2.5.1.17). Catalysed by cob(I)alamin adenosyltransferase: Hneap_1076.
  7,8-Dihydrobiopterin => Tetrahydrobiopterin. Tetrahydrobiopterin + NADP+ <=> 7,8-Dihydrobiopterin + NADPH + H+ (R11765, EC 1.5.1.3). Catalysed by dihydrofolate reductase: Hneap_0899.
  THF-polyglutamate <=> THF-polyglutamate. ATP + THF-polyglutamate(n) + L-Glutamate <=> ADP + Orthophosphate + THF-polyglutamate(n+1) (R04241, EC 6.3.2.17). Catalysed by dihydrofolate synthase / folylpolyglutamate synthase: Hneap_1156.

Modules complete in this genome:
  Tetrahydrofolate biosynthesis, GTP => THF (M00126)
  Adenine ribonucleotide biosynthesis, IMP => ADP,ATP (M00049)
  Pyrimidine ribonucleotide biosynthesis, UMP => UDP/UTP,CDP/CTP (M00052)
  NAD biosynthesis, aspartate => quinolinate => NAD (M00115)
  Glutathione biosynthesis, glutamate => glutathione (M00118)
  Coenzyme A biosynthesis, pantothenate => CoA (M00120)
  Heme biosynthesis, plants and bacteria, glutamate => heme (M00121)
  Biotin biosynthesis, pimeloyl-ACP/CoA => biotin (M00123)
  Pimeloyl-ACP biosynthesis, BioC-BioH pathway, malonyl-ACP => pimeloyl-ACP (M00572)
  Siroheme biosynthesis, glutamyl-tRNA => siroheme (M00846)
  Lipoic acid biosynthesis, plants and bacteria, octanoyl-ACP => dihydrolipoyl-E2/H (M00881)
  Molybdenum cofactor biosynthesis, GTP => molybdenum cofactor (M00880)
